Quorum sensing - Chlamydia psittaci 01DC11
KEGG pathway chs02024
Organism: Chlamydia psittaci 01DC11 (Prokaryotes > Bacteria > Chlamydiota > Chlamydia)
The steps and any description are KEGG's general ones. This genome's genes are matched to them by orthology.
Class: Cellular Processes > Cellular community - prokaryotes

Quorum sensing (QS) is a regulatory system that allows bacteria to share information about cell density and adjust gene expression accordingly. All QS bacteria produce and release chemical signal molecules called autoinducers (AIs) that increase in concentration as a function of cell density. The most commonly studied AIs belong to one of the following three categories: acylated homoserine lactones, also referred to as AI-1, used by Gram-negative bacteria; peptide signals, used by Gram-positive bacteria; and AI-2, used by both Gram-negative and Gram-positive bacteria. QS can be divided into at least 4 steps: production of AIs by the bacterial cell; release of AIs, either actively or passively, into the surrounding environment; recognition of AIs by specific receptors; and leading to changes in gene regulation once they exceed a threshold concentration. The processes controlled by QS include virulence, competence, conjugation, antibiotic production, motility, sporulation, and biofilm formation.

[Genes]
  CPS0A_0546: putative amino acid permease [K20265]
  CPS0A_0536: Crp/Fnr family transcriptional regulator [K10914]
  ribD (CPS0A_0972): riboflavin biosynthesis protein [K11752; EC 3.5.4.26, 1.1.1.193]
  CPS0A_0592: extracellular solute-binding protein [K15580]
  CPS0A_0652: putative peptide ABC transport system permease protein [K15581]
  CPS0A_0653: oligopeptide transport system membrane permease [K15582]
  CPS0A_0655: peptide ABC transporter, ATP-binding protein [K15583]
  CPS0A_0654: putative ABC transporter family protein [K10823]
  CPS0A_0166: extracellular solute-binding protein [K02035]
  CPS0A_0649: peptide ABC transporter, periplasmic binding protein [K02035]
  CPS0A_0650: peptide ABC transporter, periplasmic binding protein [K02035]
  CPS0A_0651: peptide ABC transporter, periplasmic binding protein [K02035]
  CPS0A_0167: putative peptide ABC transporter, permease protein [K02033]
  CPS0A_0168: putative peptide ABC transporter permease protein [K02034]
  CPS0A_0072: putative peptide ABC transport ATP-binding protein [K02031]
  CPS0A_0071: putative peptide ABC transport ATP-binding protein [K02032]
  yidC (CPS0A_0518): putative inner membrane protein translocase component YidC [K03217]
  secD (CPS0A_0208): bifunctional preprotein translocase subunit SecD/SecF [K12257]
  secE (CPS0A_0758): preprotein translocase subunit secE [K03073]
  secG (CPS0A_0348): preprotein translocase subunit [K03075]
  secY (CPS0A_0128): preprotein translocase subunit [K03076]
  yajC (CPS0A_0953): preprotein translocase subunit [K03210]
  secA (CPS0A_1004): preprotein translocase SecA subunit [K03070; EC 7.4.2.8]
  ftsY (CPS0A_0852): putative cell division protein [K03110]
  ffh (CPS0A_0718): signal recognition particle protein [K03106; EC 3.6.5.4]
